Glyoxylate and dicarboxylate metabolism in Vibrio mimicus CAIM 602
Subsystem of AGORA2 Vibrio mimicus CAIM 602, a genome-scale metabolic model of Vibrio mimicus CAIM 602, version 2.01. It holds 10 reactions and 13 genes.

1. Formate Dehydrogenase, EC 1.2.1.2
   Formate + NAD+ -> CO2 + NADH  (cytosol)
   Genes: D908_RS05965

2. Glyoxylate synthase, reversible, EC 2.3.3.9
   CoA + H+ + L-malate <-> Acetyl-CoA + glyoxylate + H2O  (cytosol)
   Genes: 1259812.3.3960_44.peg

3. Glyoxylate Oxidase
   glyoxylate + H2O + NAD+ -> 2 H+ + NADH + oxalate(2-)  (cytosol)
   Genes: exaC or D908_RS14890 or D908_RS15930

4. Glyoxylate:NADP+ oxidoreductase (CoA-oxalylating)
   CoA + glyoxylate + NADP+ <-> NADPH + oxalyl-CoA  (cytosol)
   Genes: fdh3B or DYA86_RS03895

5. Glycolate dehydrogenase (NAD), EC 1.1.1.26
   glyoxylate + H+ + NADH -> glycolate + NAD+  (cytosol)
   Genes: D908_RS14075

6. lacaldehyde reductase (S-propane-1,2-diol forming), EC 1.1.1.77
   H+ + (S)-lactaldehyde + NADH <-> (S)-propane-1,2-diol + NAD+  (cytosol)
   Genes: fucO or fucO

7. Phosphoglycolate Phosphatase, EC 3.1.3.18
   2-phosphonatoglycolate(3-) + H2O -> glycolate + phosphate  (cytosol)
   Genes: D908_RS10130 or DYA86_RS09400

8. tartronate semialdehyde reductase irreversible
   2-Hydroxy-3-oxopropanoate + H+ + NADH -> D-glycerate + NAD+  (cytosol)
   Genes: D908_RS12265 or D908_RS12265

9. Glycerate Kinase, EC 2.7.1.165, 2.7.1.31
   ATP + D-glycerate -> D-Glycerate 2-phosphate + ADP + H+  (cytosol)
   Genes: D908_RS16370

10. tartronate semialdehyde reductase, NADP, EC 1.1.1.60
   2-Hydroxy-3-oxopropanoate + H+ + NADPH <-> D-glycerate + NADP+  (cytosol)
   Genes: D908_RS12265 or D908_RS12265